Generated by homology with MetaCyc database (JunGeng/Microbiota-D3): purine nucleobases degradation II (anaerobic)
Organism: an organism or community that the file does not name
7 reactions and 7 genes.

1. serine hydroxymethyltransferase;5,10-methylenetetrahydrofolate:glycine hydroxymethyltransferase, EC 2.1.2.1
   L-serine + H4PteGlun <-> glycine + (-)CH2H4folate + H2O  (system)
   Genes: WP_022360994.1
   Rhea 15484; KEGG R00945

2. NADP-dependent methylene tetrahydrofolate dehydrogenase;NADP+-dependent methylenetetrahydrofolate dehydrogenase;NADP-dependent methylenetetrahydrofolate dehydrogenase;5,10-methylenetetrahydrofolate:NADP+ oxidoreductase, EC 1.5.1.5
   (-)CH2H4folate + NADP+ <-> 5-10-METHENYL-THF-GLU-N + NADPH  (system)
   Genes: WP_040893213.1
   Rhea 22815; KEGG R01220

3. methenyl tetrahydrofolate cyclohydrolase;methenyltetrahydrofolate cyclohydrolase;5,10-methenyltetrahydrofolate 5-hydrolase (decyclizing);5,10-methenyl-tetrahydropteroyl-[gamma-Glu] 5-hydrolase (decyclizing), EC 3.5.4.9
   5-10-METHENYL-THF-GLU-N + H2O <-> FORMYL-THF-GLU-N + H+  (system)
   Genes: WP_008119662.1 or WP_040893213.1
   Rhea 23703; KEGG R01655

4. 2-iminopropanoate deaminase, EC 3.5.99.10
   2-iminopropanoate + H2O -> ammonium + pyruvate  (system)
   Genes: WP_022361138.1
   Rhea 18614

5. pyruvate synthase;pyruvate:ferredoxin oxidoreductase;pyruvate ferredoxin oxidoreductase;pyruvate-ferredoxin oxidoreductase, EC 1.2.7.1
   CoA + 2 Oxidized-ferredoxins + pyruvate <-> acetyl-CoA + CO2 + H+ + 2 Reduced-ferredoxins  (system)
   Genes: WP_008118067.1
   Rhea 12768; KEGG R01196

6. phosphate acetyltransferase;phosphotransacetylase, EC 2.3.1.8
   acetyl-CoA + phosphate <-> acetyl phosphate + CoA  (system)
   Genes: WP_008119349.1
   Rhea 19524; KEGG R00230

7. acetate kinase, EC 2.7.2.1
   acetate + ATP <-> acetyl phosphate + ADP  (system)
   Genes: WP_008119351.1
   Rhea 11355; KEGG R00315

Genes: WP_022360994.1, WP_022361138.1, WP_008119351.1, WP_008118067.1, WP_008119349.1, WP_040893213.1, WP_008119662.1